bin72.mdl (vicru93/Community-scale-metabolic-modelling-in-AD): Porphyrin and chlorophyll metabolism
Organism: an organism or community that the file does not name
18 reactions and 4 genes.
The model file names no subsystems; reactions are grouped by the subsystem or pathway that their identifiers have in BiGG, VMH, KEGG or MetaCyc, so a group may be only a fragment of its pathway.

1. ATP:cob(I)yrinic acid-a,c-diamide Cobeta-adenosyltransferase, EC 2.5.1.17
   ATP + H+ + Cob(I)yrinate diamide -> Triphosphate + Adenosyl cobyrinate diamide  (cytosol)
   Genes: bin72.fa_assembly.RAST.CDS.2255_mRNA and bin72.fa_assembly.RAST.CDS.2255

2. [c0], EC 2.5.1.17
   2 ATP + Reduced-Flavoproteins + 2 Cbi(II) <-> 3 H+ + 2 Triphosphate + 2 Adenosyl cobinamide + Oxidized-Flavoproteins  (cytosol)
   Genes: bin72.fa_assembly.RAST.CDS.2255_mRNA and bin72.fa_assembly.RAST.CDS.2255

3. ATP:cob(I)alamin Co-beta-adenosyltransferase, EC 2.5.1.17
   ATP + Cbl <-> Calomide + Triphosphate  (cytosol)
   Genes: bin72.fa_assembly.RAST.CDS.2255_mRNA and bin72.fa_assembly.RAST.CDS.2255

4. Adenosyl cobinamide kinase, EC 2.7.1.156
   ATP + Adenosyl cobinamide -> Adenosyl cobinamide phosphate + ADP + H+  (cytosol)

5. Adenosyl cobinamide phosphate guanyltransferase, EC 2.7.7.62
   GTP + Adenosyl cobinamide phosphate -> Adenosylcobinamide-GDP + PPi + H+  (cytosol)

6. Adenosylcobalamin 5'-phosphate synthase, EC 2.7.8.26
   alpha-Ribazole + Adenosylcobinamide-GDP -> H+ + GMP + Calomide  (cytosol)

7. ATP:cobinamide Cobeta-adenosyltransferase, EC 2.5.1.17
   ATP + H+ + Cobinamide -> Triphosphate + Adenosyl cobinamide  (cytosol)
   Genes: bin72.fa_assembly.RAST.CDS.2255_mRNA and bin72.fa_assembly.RAST.CDS.2255

8. 5-aminolevulinate hydro-lyase (adding 5-aminolevulinate and cyclizing; porphobilinogen-forming), EC 4.2.1.24
   2 5-Aminolevulinate -> 2 H2O + H+ + Porphobilinogen  (cytosol)

9. porphobilinogen:(4-[2-carboxyethyl]-3-[carboxymethyl]pyrrol-2-yl)methyltransferase (hydrolysing), EC 2.5.1.61, 4.3.1.8
   4 Porphobilinogen + H2O -> 4 NH3 + Hydroxymethylbilane  (cytosol)

10. Hydroxymethylbilane hydro-lyase(cyclizing), EC 4.2.1.75
   Hydroxymethylbilane <-> H2O + UroporphyrinogenIII  (cytosol)
   Genes: bin72.fa_assembly.RAST.CDS.3037 and bin72.fa_assembly.RAST.CDS.3037_mRNA

11. S-Adenosyl-L-methionine:uroporphyrin-III C-methyltransferase, EC 2.1.1.107
   2 S-Adenosyl-L-methionine + UroporphyrinogenIII -> 2 S-Adenosyl-homocysteine + H+ + Precorrin 2  (cytosol)

12. S-Adenosyl-L-methionine:uroporphyrin-III C-methyltransferase, EC 1.3.1.76
   Precorrin 2 + NAD -> Sirohydrochlorin + NADH + 2 H+  (cytosol)

13. S-Adenosyl-L-methionine:uroporphyrin-III C-methyltransferase, EC 4.99.1.4
   Sirohydrochlorin + Fe2+ -> 2 H+ + Siroheme  (cytosol)

14. Uroporphyrinogen-III carboxy-lyase, EC 4.1.1.37
   4 H+ + UroporphyrinogenIII -> 4 CO2 + CoproporphyrinogenIII  (cytosol)

15. coproporphyrinogen-III:S-adenosyl-L-methionine oxidoreductase(decarboxylating), EC 1.3.99.22, 1.3.98.3
   CoproporphyrinogenIII + 2 S-Adenosyl-L-methionine -> 2 CO2 + 2 L-Methionine + ProtoporphyrinogenIX + 2 5'-Deoxyadenosine  (cytosol)

16. Nicotinate-nucleotide:dimethylbenzimidazole phospho-D-ribosyltransferase, EC 2.4.2.21
   Nicotinate ribonucleotide + Dimethylbenzimidazole -> H+ + Niacin + alpha-Ribazole 5'-phosphate  (cytosol)

17. alpha-ribazole 5-phosphate phosphatase, EC 3.1.3.73
   alpha-Ribazole 5'-phosphate + H2O -> alpha-Ribazole + Phosphate  (cytosol)

18. protoheme ferro-lyase (protoporphyrin-forming), EC 4.99.1.1
   Protoporphyrin + Fe2+ -> Heme + 2 H+  (cytosol)

Genes: bin72.fa_assembly.RAST.CDS.3037, bin72.fa_assembly.RAST.CDS.3037_mRNA, bin72.fa_assembly.RAST.CDS.2255_mRNA, bin72.fa_assembly.RAST.CDS.2255